Cardiolipin Biosynthesis CL(10:0/14:1(11Z)/20:1(13Z)/28:1(9Z)) (PW004469)

Organism: Saccharomyces cerevisiae S288C
Source: YMDB

Reactions of these enzymes among the pathway's metabolites
1. PA(10:0/14:1(11Z)) + Hydrogen Ion + Cytidine triphosphate => Pyrophosphate + CDP-DG(10:0/14:1(11Z)); enzyme: Phosphatidate cytidylyltransferase (CDS1), Phosphatidate cytidylyltransferase, mitochondrial (TAM41)
2. CDP-DG(10:0/14:1(11Z)) + Glycerol 3-phosphate => PGP(16:0/16:0) + Hydrogen Ion + Cytidine monophosphate; enzyme: CDP-diacylglycerol--glycerol-3-phosphate 3-phosphatidyltransferase (PGS1)
3. PGP(16:0/16:0) + water => phosphate + PG(16:0/16:0); enzyme: Phosphatidylglycerophosphatase GEP4, mitochondrial (GEP4)
4. PG(16:0/16:0) + CDP-DG(20:1(13Z)/28:1(9Z)) => Cytidine monophosphate + Hydrogen Ion + CL(10:0/14:1(11Z)/20:1(13Z)/28:1(9Z)); enzyme: Cardiolipin synthase (CRD1)
5. CL(10:0/14:1(11Z)/20:1(13Z)/28:1(9Z)) => 1-MLCL(0:0/16:0/16:0/16:0); enzyme: Cld1p (N1P9W4)
6. 2-MLCL(16:0/16:0/16:0/0:0) => CL(10:0/14:1(11Z)/20:1(13Z)/28:1(9Z)); enzyme: Taz1p (N1NWI7)

Proteins
Probable 1-acyl-sn-glycerol-3-phosphate acyltransferase (SLC1, YDL052C, P33333); Glycerol-3-phosphate O-acyltransferase 1 (GPT1, YBL011W, P32784); Glycerol-3-phosphate O-acyltransferase 2 (GPT2, YKR067W, P36148); Lysophospholipid acyltransferase (ALE1, YOR175C, Q08548); CDP-diacylglycerol--glycerol-3-phosphate 3-phosphatidyltransferase (PGS1, YCL004W, P25578); Phosphatidate cytidylyltransferase (CDS1, YBR029C, P38221); Cardiolipin synthase (CRD1, YDL142C, Q07560); Lipase 5 (TGL5, YOR081C, Q12043); Lipase 4 (TGL4, YKR089C, P36165); Phosphatidylglycerophosphatase GEP4, mitochondrial (GEP4, YHR100C, P38812); Taz1p (N1NWI7); Cld1p (N1P9W4); Mitochondrial distribution and morphology protein 35 (MDM35, YKL053C-A, O60200); Mitochondrial distribution and morphology protein 10 (MDM10, YAL010C, P18409); Maintenance of mitochondrial morphology protein 1 (MMM1, YLL006W, P41800); Mitochondrial distribution and morphology protein 34 (MDM34, YGL219C, P53083); Phosphatidate cytidylyltransferase, mitochondrial (TAM41, YGR046W, P53230); Protein UPS1, mitochondrial (UPS1, YLR193C, Q05776); Lysophosphatidic acid:oleoyl-CoA acyltransferase 1 (LOA1, YPR139C, Q06508); Mitochondrial distribution and morphology protein 12 (MDM12, YOL009C, Q92328)

Metabolites
Coenzyme A; Glycerol 3-phosphate; Pyrophosphate; LPA(16:0/0:0); Cytidine triphosphate; Palmityl-CoA; Dihydroxyacetone phosphate; Cytidine monophosphate; NADPH; NADP; hexadec-2-enoyl-CoA; palmitoyl-CoA; hydron; water; phosphate; PA(16:0/16:1(9Z)); CL(10:0/14:1(11Z)/20:1(13Z)/28:1(9Z)); 1-MLCL(0:0/16:0/16:0/16:0); 2-MLCL(16:0/16:0/16:0/0:0); CDP-DG(10:0/14:1(11Z)); CDP-DG(20:1(13Z)/28:1(9Z)); PA(10:0/14:1(11Z)); PGP(16:0/16:0); PG(16:0/16:0); Glycerone phosphate